Cardiolipin Biosynthesis CL(13:0/14:0/i-19:0/i-20:0) (SMP0225837)

Organism: Homo sapiens
Category: Metabolite Pathway / Metabolic

Reactions among these elements
1. Dihydroxyacetone phosphate + NADH => Glycerol 3-phosphate + NAD; enzyme: Glycerol-3-phosphate dehydrogenase [NAD(+)], cytoplasmic (GPD1)

Proteins
Glycerol-3-phosphate dehydrogenase [NAD(+)], cytoplasmic (GPD1, P21695); 1-Acyl-sn-glycerol-3-phosphate acyltransferase epsilon (AGPAT5, Q9NUQ2); Phosphatidate cytidylyltransferase 2 (CDS2, O95674); CDP-diacylglycerol--glycerol-3-phosphate 3-phosphatidyltransferase, mitochondrial (PGS1, Q32NB8); Phosphatidylglycerophosphatase and protein-tyrosine phosphatase 1 (PTPMT1, Q8WUK0); Cardiolipin synthase (CRLS1, Q9UJA2); Glycerol-3-phosphate acyltransferase

Genes in the diagram
GPAM

Metabolites
CDP-DG(i-19:0/i-20:0); Coenzyme A; Cytidine monophosphate; Cytidine triphosphate; Dihydroxyacetone phosphate; Glycerol 3-phosphate; Hydrogen Ion; NAD; NADH; PG(16:0/16:0); Phosphate; Pyrophosphate; Tetradecanoyl-CoA ; Tridecanoyl-CoA; Water

Description
Cardiolipin (CL) is an important component of the inner mitochondrial membrane where it constitutes about 20% of the total lipid composition. It is essential for the optimal function of numerous enzymes that are involved in mitochondrial energy metabolism (Wikipedia). Cardiolipin biosynthesis occurs mainly in the mitochondria, but there also exists an alternative synthesis route for CDP-diacylglycerol that takes place in the endoplasmic reticulum. This second route may supplement this pathway. All membrane-localized enzymes are coloured dark green in the image. First, dihydroxyacetone phosphate (or glycerone phosphate) from glycolysis is used by the cytosolic enzyme glycerol-3-phosphate dehydrogenase [NAD(+)] to synthesize sn-glycerol 3-phosphate. Second, the mitochondrial outer membrane enzyme glycerol-3-phosphate acyltransferase esterifies an acyl-group to the sn-1 position of sn-glycerol 3-phosphate to form 1-acyl-sn-glycerol 3-phosphate (lysophosphatidic acid or LPA). Third, the enzyme 1-acyl-sn-glycerol-3-phosphate acyltransferase converts LPA into phosphatidic acid (PA or 1,2-diacyl-sn-glycerol 3-phosphate) by esterifying an acyl-group to the sn-2 position of the glycerol backbone. PA is then transferred to the inner mitochondrial membrane to continue cardiolipin synthesis. Fourth, magnesium-dependent phosphatidate cytidylyltransferase catalyzes the conversion of PA into CDP-diacylglycerol. Fifth, CDP-diacylglycerol--glycerol-3-phosphate 3-phosphatidyltransferase synthesizes phosphatidylglycerophosphate (PGP). Sixth, phosphatidylglycerophosphatase and protein-tyrosine phosphatase dephosphorylates PGP to form phosphatidylglycerol (PG). Last, cardiolipin synthase catalyzes the synthesis of cardiolipin by transferring a phosphatidyl group from a second CDP-diacylglycerol to PG. It requires a divalent metal cation cofactor.

References
PMID 16678169, PMID 21173190, PMID 22409430, PMID 18238778, PMID 16460752, PMID 24549054, PMID 7772607, PMID 14702039, PMID 17974005